One subsystem of Lactobacillus acetotolerans strain BM-LA14527 (Tjmoutinho/Lactobacillus), a genome-scale metabolic model of Lactobacillus acetotolerans: 9 reactions and 8 genes.
The model file names no subsystems; reactions are grouped by the subsystem or pathway that their identifiers have in BiGG, VMH, KEGG or MetaCyc, so a group may be only a fragment of its pathway.

1. ATP:(R)-mevalonate 5-phosphotransferase, EC 2.7.1.36
   ATP + Mevalonic acid <=> ADP + H+ + 5-phosphomevalonate  (cytosol)
   Genes: 1600_._6_._peg_._582 or 1600_._6_._peg_._249

2. ATP:(R)-5-phosphomevalonate phosphotransferase, EC 2.7.4.2
   ATP + H+ + 5-phosphomevalonate <=> ADP + 5-diphosphomevalonate  (cytosol)
   Genes: 1600_._6_._peg_._584

3. ATP:(R)-5-diphosphomevalonate carboxy-lyase (adding ATP; isopentenyl-diphosphate-forming), EC 4.1.1.33
   ATP + 5-diphosphomevalonate => ADP + Phosphate + CO2 + Isopentenyldiphosphate  (cytosol)
   Genes: 1600_._6_._peg_._583

4. Isopentenyl-diphosphate delta3-delta2-isomerase, EC 5.3.3.2
   Isopentenyldiphosphate <=> DMAPP  (cytosol)
   Genes: 1600_._6_._peg_._585

5. Dimethylallyl-diphosphate:isopentenyl-diphosphate, EC 2.5.1.1
   Isopentenyldiphosphate + DMAPP => PPi + H+ + Geranyldiphosphate  (cytosol)
   Genes: 1600_._6_._peg_._377

6. Geranyl-diphosphate:isopentenyl-diphosphate geranyltrans-transferase, EC 2.5.1.10
   Isopentenyldiphosphate + Geranyldiphosphate => PPi + H+ + Farnesyldiphosphate  (cytosol)
   Genes: 1600_._6_._peg_._377 or 1600_._6_._peg_._377

7. Undecaprenyl diphosphate synthase, EC 2.5.1.31
   8 Isopentenyldiphosphate + Farnesyldiphosphate <=> 8 PPi + 8 H+ + Bactoprenyl diphosphate  (cytosol)
   Genes: 1600_._6_._peg_._864

8. (2E,6E)-farnesyl-diphosphate:isopentenyl-diphosphate farnesyltranstransferase (adding 3 isopentenyl units), EC 2.5.1.83
   3 Isopentenyldiphosphate + Farnesyldiphosphate => 3 PPi + 3 H+ + all-trans-Hexaprenyl diphosphate  (cytosol)

9. (R)-Mevalonate:NAD+ oxidoreductase (CoA-acetylating), EC 1.1.1.88
   2 NAD + CoA + Mevalonic acid <=> 2 NADH + 2 H+ + HMG-CoA  (cytosol)
   Genes: 1600_._6_._peg_._1468

Subsystem: Terpenoid backbone biosynthesis